One subsystem of 1196186.3 (emmamglass/PATHGENN), a genome-scale metabolic model of Listeria monocytogenes serotype 1/2a str. 08-7669: 4 reactions and 7 genes.
The model file names no subsystems; reactions are grouped by the subsystem or pathway that their identifiers have in BiGG, VMH, KEGG or MetaCyc, so a group may be only a fragment of its pathway.
The model names genes by KEGG entries, such as lmo:lmo1835. These are probably homologs, not this organism's own genes.

1. ATP:carbamate phosphotransferase, EC 2.7.2.2
   Carbamate + ATP <=> ADP + Carbamoylphosphate  (cytosol)
   Genes: lmo:lmo1835 or lmo:lmo1836 or haxi:HAALTHF_04080n or lmo:lmo0039

2. ethylnitronate:oxygen 2-oxidoreductase (nitrite-forming), EC 1.13.12.16
   Ethylnitronate + FMNH2 + O2 + H+ <=> FMN + Nitrite + H2O + Acetaldehyde  (cytosol)
   Genes: amic:Ami3637_09295

3. ammonium-hydroxide:NADP+ oxidoreductase, EC 1.7.1.4
   3 NADH + 4 H+ + Nitrite => NH4OH + H2O + 3 NAD  (cytosol)
   Genes: tma:TM0754

4. reduced ferredoxin:dinitrogen oxidoreductase (ATP-hydrolysing), EC 1.18.6.1
   N2 + 16 H2O + 16 ATP + 8 Reducedferredoxin <=> H2 + 16 ADP + 16 Phosphate + 2 NH3 + 6 H+ + 8 Oxidizedferredoxin  (cytosol)
   Genes: cad:Curi_c03680

Subsystem: Nitrogen metabolism